Transport, extracellular in Staphylococcus aureus M1256 (part 1 of 2)
Subsystem of AGORA2 Staphylococcus aureus M1256, a genome-scale metabolic model of Staphylococcus aureus M1256, version 2.01. It holds 187 reactions and 145 genes.

1. 2-Oxobutanoate transport via proton symport, reversible
   2-Oxobutanoate [extracellular space] + H+ [extracellular space] ⇌ 2-Oxobutanoate [cytosol] + H+ [cytosol]

2. Acetaldehyde Reversible Transport
   Acetaldehyde [extracellular space] ⇌ Acetaldehyde [cytosol]

3. N-Acetyl-D-glucosamine transport via PEP:Pyr PTS, EC 2.7.1.69
   N-acetyl-D-glucosamine [extracellular space] + Phosphoenolpyruvate [cytosol] → N-acetyl-D-glucosamine 6-phosphate(2-) [cytosol] + Pyruvate [cytosol]
   Genes: unknown gene and (WWG_RS11200 or WWG_RS04975) and (WWG_RS04975 or WWG_RS11200) and WWG_RS14370

4. N-acetylneuraminic acid uptake via ABC transporter
   N-acetylneuraminate [extracellular space] + ATP [cytosol] + H2O [cytosol] → N-acetylneuraminate [cytosol] + ADP [cytosol] + H+ [cytosol] + phosphate [cytosol]

5. R acetoin diffusion
   (R)-Acetoin [extracellular space] ⇌ (R)-Acetoin [cytosol]

6. acetate transporter
   Acetate [extracellular space] ⇌ Acetate [cytosol]

7. Adenosine Transport Cnt3
   Adenosine [extracellular space] + H+ [extracellular space] ⇌ Adenosine [cytosol] + H+ [cytosol]
   Genes: WWG_RS16880

8. 2-oxoglutarate reversible transport via symport
   2-Oxoglutarate [extracellular space] + H+ [extracellular space] ⇌ 2-Oxoglutarate [cytosol] + H+ [cytosol]
   Genes: WWG_RS06165

9. L-alanyl-L-aspartate transport via ABC system
   L-alanyl-L-aspartate [extracellular space] + ATP [cytosol] + H2O [cytosol] → ADP [cytosol] + L-alanyl-L-aspartate [cytosol] + H+ [cytosol] + phosphate [cytosol]
   Genes: (WWG_RS14850 or WWG_RS14880) or (WWG_RS14890 or WWG_RS14840) or (WWG_RS14855 or WWG_RS14885) or WWG_RS07280 or (WWG_RS14875 or WWG_RS14870 or WWG_RS14860 or WWG_RS05115)

10. L-alanyl-L-glutamine transport via ABC system
   L-alanyl-L-glutamine [extracellular space] + ATP [cytosol] + H2O [cytosol] → ADP [cytosol] + L-alanyl-L-glutamine [cytosol] + H+ [cytosol] + phosphate [cytosol]
   Genes: (WWG_RS14850 or WWG_RS14880) or (WWG_RS14840 or WWG_RS14890) or (WWG_RS14885 or WWG_RS14855) or WWG_RS07280 or (WWG_RS14870 or WWG_RS14875 or WWG_RS05115 or WWG_RS14860)

11. L-alanyl-L-glutamate transport via ABC system
   L-alanyl-L-glutamate [extracellular space] + ATP [cytosol] + H2O [cytosol] → ADP [cytosol] + L-alanyl-L-glutamate [cytosol] + H+ [cytosol] + phosphate [cytosol]
   Genes: (WWG_RS14880 or WWG_RS14850) or (WWG_RS14890 or WWG_RS14840) or (WWG_RS14885 or WWG_RS14855) or WWG_RS07280 or (WWG_RS14875 or WWG_RS14870 or WWG_RS14860 or WWG_RS05115)

12. L-alanylglycine transport via ABC system
   L-alanylglycine [extracellular space] + ATP [cytosol] + H2O [cytosol] → ADP [cytosol] + L-alanylglycine [cytosol] + H+ [cytosol] + phosphate [cytosol]
   Genes: (WWG_RS14850 or WWG_RS14880) or (WWG_RS14890 or WWG_RS14840) or (WWG_RS14855 or WWG_RS14885) or WWG_RS07280 or (WWG_RS14860 or WWG_RS05115 or WWG_RS14875 or WWG_RS14870)

13. L-alanyl-L-histidine transport via ABC system
   L-alanyl-L-histidine [extracellular space] + ATP [cytosol] + H2O [cytosol] → ADP [cytosol] + L-alanyl-L-histidine [cytosol] + H+ [cytosol] + phosphate [cytosol]
   Genes: (WWG_RS14850 or WWG_RS14880) or (WWG_RS14840 or WWG_RS14890) or (WWG_RS14885 or WWG_RS14855) or WWG_RS07280 or (WWG_RS14875 or WWG_RS14870 or WWG_RS14860 or WWG_RS05115)

14. L-alanyl-L-leucine transport via ABC system
   L-alanyl-L-leucine [extracellular space] + ATP [cytosol] + H2O [cytosol] → ADP [cytosol] + L-alanyl-L-leucine [cytosol] + H+ [cytosol] + phosphate [cytosol]
   Genes: (WWG_RS14850 or WWG_RS14880) or (WWG_RS14840 or WWG_RS14890) or (WWG_RS14885 or WWG_RS14855) or WWG_RS07280 or (WWG_RS14870 or WWG_RS14875 or WWG_RS05115 or WWG_RS14860)

15. Transport of Alanine via Pat4
   L-alanine [extracellular space] ⇌ L-alanine [cytosol]
   Genes: 1169271.3.720.peg or 1169271.3.1488.peg

16. L-alanyl-L-threonine transport via ABC system
   L-alanyl-L-threonine [extracellular space] + ATP [cytosol] + H2O [cytosol] → ADP [cytosol] + L-alanyl-L-threonine [cytosol] + H+ [cytosol] + phosphate [cytosol]
   Genes: (WWG_RS14880 or WWG_RS14850) or (WWG_RS14890 or WWG_RS14840) or (WWG_RS14855 or WWG_RS14885) or WWG_RS07280 or (WWG_RS14870 or WWG_RS14875 or WWG_RS14860 or WWG_RS05115)

17. L-alanine transport in via proton symport
   L-alanine [extracellular space] + H+ [extracellular space] → L-alanine [cytosol] + H+ [cytosol]

18. Alanine-Sodium Symporter
   L-alanine [extracellular space] + Sodium [extracellular space] → L-alanine [cytosol] + Sodium [cytosol]
   Genes: WWG_RS14740

19. arbutin transport via PEP:Pyr PTS
   Arbutin [extracellular space] + Phosphoenolpyruvate [cytosol] → Arbutin 6-phosphate [cytosol] + Pyruvate [cytosol]
   Genes: unknown genes and WWG_RS14370 and unknown genes

20. L-arabinose transport via ABC system, EC 3.6.3.17
   L-arabinose [extracellular space] + ATP [cytosol] + H2O [cytosol] → ADP [cytosol] + L-arabinose [cytosol] + H+ [cytosol] + phosphate [cytosol]
   Genes: WWG_RS05235

21. arsenobetaine transport in via ABC system
   Arsenobetaine [extracellular space] + ATP [cytosol] + H2O [cytosol] → ADP [cytosol] + Arsenobetaine [cytosol] + H+ [cytosol] + phosphate [cytosol]
   Genes: unknown gene and WWG_RS15750 and unknown gene

22. arsenobetaine transport in via proton symport
   Arsenobetaine [extracellular space] + H+ [extracellular space] ⇌ Arsenobetaine [cytosol] + H+ [cytosol]
   Genes: WWG_RS08645 or WWG_RS12955

23. L-asparagine reversible transport via proton symport
   L-asparagine [extracellular space] + H+ [extracellular space] ⇌ L-asparagine [cytosol] + H+ [cytosol]

24. arsenite transport via diffusion
   arsenite [extracellular space] ⇌ arsenite [cytosol]
   Genes: WWG_RS10935 or WWG_RS16105

25. Arsenate transport via permease
   arsenate [extracellular space] ⇌ arsenate [cytosol]
   Genes: WWG_RS16105 or WWG_RS10935

26. L-aspartate transport via ABC system, EC 3.6.3.21
   L-aspartate [extracellular space] + ATP [cytosol] + H2O [cytosol] → ADP [cytosol] + L-aspartate [cytosol] + H+ [cytosol] + phosphate [cytosol]
   Genes: WWG_RS12805 and unknown genes

27. L-aspartate reversible transport via proton symport
   L-aspartate [extracellular space] + H+ [extracellular space] ⇌ L-aspartate [cytosol] + H+ [cytosol]
   Genes: WWG_RS07670

28. Biotin transport via ABC system
   ATP [cytosol] + Biotin [extracellular space] + H2O [cytosol] → ADP [cytosol] + Biotin [cytosol] + H+ [cytosol] + phosphate [cytosol]

29. Benzamide transport via proton symport
   Benzamide [extracellular space] + H+ [extracellular space] ⇌ Benzamide [cytosol] + H+ [cytosol]

30. beta-glucuronidase reaction product export Benzoate
   benzoate [cytosol] → benzoate [extracellular space]

31. Calcium transport via proton antiport, irreversible
   calcium(2+) [extracellular space] + H+ [cytosol] → calcium(2+) [cytosol] + H+ [extracellular space]

32. cadmium transport out via ABC system, EC 3.6.3.3, 3.6.3.46
   ATP [cytosol] + Cadmium [cytosol] + H2O [cytosol] → ADP [cytosol] + Cadmium [extracellular space] + H+ [cytosol] + phosphate [cytosol]
   Genes: WWG_RS06820 or WWG_RS16020

33. L-cysteinylglycine transport via ABC system
   ATP [cytosol] + L-cysteinylglycine [extracellular space] + H2O [cytosol] → ADP [cytosol] + L-cysteinylglycine [cytosol] + H+ [cytosol] + phosphate [cytosol]
   Genes: (WWG_RS14850 or WWG_RS14880) or (WWG_RS14890 or WWG_RS14840) or (WWG_RS14855 or WWG_RS14885) or WWG_RS07280 or (WWG_RS05115 or WWG_RS14860 or WWG_RS14870 or WWG_RS14875)

34. choline transport via ABC system
   ATP [cytosol] + Choline [extracellular space] + H2O [cytosol] → ADP [cytosol] + Choline [cytosol] + H+ [cytosol] + phosphate [cytosol]
   Genes: (WWG_RS07365 and WWG_RS07360 and WWG_RS07370 and WWG_RS07355) or WWG_RS15745

35. choline transport via proton symport, reversible
   Choline [extracellular space] + H+ [extracellular space] ⇌ Choline [cytosol] + H+ [cytosol]
   Genes: WWG_RS06555

36. Choline ABC transport
   ATP [cytosol] + Choline sulfate [extracellular space] + H2O [cytosol] → ADP [cytosol] + Choline sulfate [cytosol] + H+ [cytosol] + phosphate [cytosol]
   Genes: WWG_RS07360 and WWG_RS07365 and WWG_RS07370 and WWG_RS07355

37. CO2 Transporter via Diffusion
   CO2 [extracellular space] ⇌ CO2 [cytosol]

38. cobalt transport in/out via permease (no H+)
   Co2+ [cytosol] ⇌ Co2+ [extracellular space]
   Genes: WWG_RS07705 or WWG_RS07875

39. L-carnitine transport via ABC system
   ATP [cytosol] + L-Carnitine [extracellular space] + H2O [cytosol] → ADP [cytosol] + L-Carnitine [cytosol] + H+ [cytosol] + phosphate [cytosol]
   Genes: WWG_RS07360 and WWG_RS07365 and WWG_RS07370 and WWG_RS07355

40. Crotono-betaine ABC transport
   ATP [cytosol] + crotonobetaine [extracellular space] + H2O [cytosol] → ADP [cytosol] + crotonobetaine [cytosol] + H+ [cytosol] + phosphate [cytosol]
   Genes: WWG_RS15750 and unknown genes

41. L-cysteine reversible transport via proton symport
   L-cysteine [extracellular space] + H+ [extracellular space] ⇌ L-cysteine [cytosol] + H+ [cytosol]

42. cytidine transport in via proton symport
   Cytidine [extracellular space] + H+ [extracellular space] → Cytidine [cytosol] + H+ [cytosol]
   Genes: WWG_RS16880

43. Cytidine Transport in via Sodium Symport
   Cytidine [extracellular space] + Sodium [extracellular space] → Cytidine [cytosol] + Sodium [cytosol]
   Genes: WWG_RS04760

44. diacetyl transport out via proton antiport
   Diacetyl [cytosol] + H+ [extracellular space] → Diacetyl [extracellular space] + H+ [cytosol]

45. deoxyadenosine transport in via proton symport reversible
   2-deoxyadenosine [extracellular space] + H+ [extracellular space] ⇌ 2-deoxyadenosine [cytosol] + H+ [cytosol]
   Genes: unknown gene and WWG_RS16880

46. D-Alanine Transport via Proton Symport
   D-alanine [extracellular space] + H+ [extracellular space] ⇌ D-alanine [cytosol] + H+ [cytosol]
   Genes: (WWG_RS07405 or WWG_RS11345) or WWG_RS12920 or (unknown gene and (WWG_RS11345 or WWG_RS07405))

47. deoxycytidine transport in via proton symport reversible
   Deoxycytidine [extracellular space] + H+ [extracellular space] ⇌ Deoxycytidine [cytosol] + H+ [cytosol]
   Genes: WWG_RS16880

48. Gemcitabine (2,2-difluorodeoxycytidine) Purine nucleoside ABC transporter
   ATP [cytosol] + Gemcitabine [extracellular space] + H2O [cytosol] → ADP [cytosol] + Gemcitabine [cytosol] + H+ [cytosol] + phosphate [cytosol]

49. 2,2-Difluorodeoxyuridine export
   2,2-Difluorodeoxyuridine [cytosol] → 2,2-Difluorodeoxyuridine [extracellular space]

50. deoxyguanosine transport in via proton symport
   Deoxyguanosine [extracellular space] + H+ [extracellular space] → Deoxyguanosine [cytosol] + H+ [cytosol]
   Genes: WWG_RS16880

51. deoxyinosine transport in via proton symport
   Deoxyinosine [extracellular space] + H+ [extracellular space] → Deoxyinosine [cytosol] + H+ [cytosol]
   Genes: WWG_RS16880

52. Deoxyribose transport via ABC system
   ATP [cytosol] + 2-deoxy-D-ribose [extracellular space] + H2O [cytosol] → ADP [cytosol] + 2-deoxy-D-ribose [cytosol] + H+ [cytosol] + phosphate [cytosol]
   Genes: WWG_RS04955 and unknown genes

53. d_Serine transport via proton symport
   H+ [extracellular space] + D-serine [extracellular space] ⇌ H+ [cytosol] + D-serine [cytosol]
   Genes: WWG_RS11345 or WWG_RS07405

54. deoxyuridine transport in via proton symport
   Deoxyuridine [extracellular space] + H+ [extracellular space] → Deoxyuridine [cytosol] + H+ [cytosol]
   Genes: WWG_RS16880

55. D-Lactate Transport via Proton Symport
   H+ [extracellular space] + D-lactate [extracellular space] ⇌ H+ [cytosol] + D-lactate [cytosol]

56. ethanol reversible transport via proton symport
   Ethanol [extracellular space] + H+ [extracellular space] ⇌ Ethanol [cytosol] + H+ [cytosol]

57. Fucose 1-phosphate transport via phosphate antiport
   L-Fucose 1-phosphate [extracellular space] + 2 phosphate [cytosol] ⇌ L-Fucose 1-phosphate [cytosol] + 2 phosphate [extracellular space]
   Genes: WWG_RS05195

58. iron (II) transport via ABC system
   ATP [cytosol] + Fe2+ [extracellular space] + H2O [cytosol] → ADP [cytosol] + Fe2+ [cytosol] + H+ [cytosol] + phosphate [cytosol]
   Genes: WWG_RS06700 or WWG_RS06855

59. iron (III) transport via ABC system, EC 3.6.3.30
   ATP [cytosol] + Fe3+ [extracellular space] + H2O [cytosol] → ADP [cytosol] + Fe3+ [cytosol] + H+ [cytosol] + phosphate [cytosol]

60. iron III transport
   Fe3+ [extracellular space] → Fe3+ [cytosol]
   Genes: WWG_RS04625 and WWG_RS04620

61. Ferrichrome transport via ABC module
   ATP [cytosol] + Ferrichrome [extracellular space] + H2O [cytosol] → ADP [cytosol] + Ferrichrome [cytosol] + H+ [cytosol] + phosphate [cytosol]
   Genes: (WWG_RS15680 and (WWG_RS15690 or WWG_RS15695) and WWG_RS15685) or unknown genes and WWG_RS16250 and unknown gene) or (WWG_RS08690 and WWG_RS08695) or (WWG_RS14600 or WWG_RS05675 or WWG_RS08685)

62. iron (III) dicitrate transport via ABC system
   ATP [cytosol] + 2 Citrate [extracellular space] + Fe3+ [extracellular space] + H2O [cytosol] → ADP [cytosol] + 2 Citrate [cytosol] + Fe3+ [cytosol] + H+ [cytosol] + phosphate [cytosol]
   Genes: WWG_RS16445

63. Folate Transport via Proton Symport
   Folate [extracellular space] + H+ [extracellular space] ⇌ Folate [cytosol] + H+ [cytosol]

64. formate transport in via proton symport
   Formate [extracellular space] + H+ [extracellular space] ⇌ Formate [cytosol] + H+ [cytosol]
   Genes: WWG_RS04800 or WWG_RS07580

65. D-fructose transport via PEP:Pyr PTS
   D-Fructose [extracellular space] + Phosphoenolpyruvate [cytosol] → D-Fructose 1-phosphate [cytosol] + Pyruvate [cytosol]
   Genes: WWG_RS15855 and WWG_RS14370 and WWG_RS15855 and unknown gene and WWG_RS15855

66. Glucose-6-phosphate transport via phosphate antiport
   D-Glucose 6-phosphate [extracellular space] + 2 phosphate [cytosol] → D-Glucose 6-phosphate [cytosol] + 2 phosphate [extracellular space]
   Genes: WWG_RS05195

67. Galactitol transport via PEP:Pyr PTS
   galactitol [extracellular space] + Phosphoenolpyruvate [cytosol] → Galactitol 1-phosphate [cytosol] + Pyruvate [cytosol]
   Genes: WWG_RS05070 and WWG_RS14370 and unknown gene and WWG_RS05080 and WWG_RS05075

68. D-galactose transport via ABC system, EC 3.6.3.17
   ATP [cytosol] + D-Galactose [extracellular space] + H2O [cytosol] → ADP [cytosol] + D-Galactose [cytosol] + H+ [cytosol] + phosphate [cytosol]

69. D-glucosamine transport via PEP:Pyr PTS
   D-Glucosamine [extracellular space] + Phosphoenolpyruvate [cytosol] → D-Glucosamine 6-phosphate [cytosol] + Pyruvate [cytosol]
   Genes: unknown gene and WWG_RS14370

70. gbbtn[c] ABC transport
   ATP [cytosol] + gamma-butyrobetaine [extracellular space] + H2O [cytosol] → ADP [cytosol] + gamma-butyrobetaine [cytosol] + H+ [cytosol] + phosphate [cytosol]
   Genes: unknown gene and WWG_RS15750 and unknown gene

71. Glycoaldehydye reversible transport
   glycolaldehyde [extracellular space] ⇌ glycolaldehyde [cytosol]

72. D-gluconate transport via proton symport, reversible
   D-gluconate [extracellular space] + H+ [extracellular space] ⇌ D-gluconate [cytosol] + H+ [cytosol]
   Genes: WWG_RS07170

73. D-glucose transport via ABC system, EC 3.6.3.17
   ATP [cytosol] + D-glucose [extracellular space] + H2O [cytosol] → ADP [cytosol] + D-glucose [cytosol] + H+ [cytosol] + phosphate [cytosol]
   Genes: WWG_RS05235

74. D-glucose transport via PEP:Pyr PTS
   D-glucose [extracellular space] + Phosphoenolpyruvate [cytosol] → D-Glucose 6-phosphate [cytosol] + Pyruvate [cytosol]
   Genes: ((WWG_RS06915 or WWG_RS05310 or WWG_RS12610) and (WWG_RS06915 or WWG_RS05310) and (WWG_RS06915 or WWG_RS05310)) or (WWG_RS14370 and (WWG_RS12610 or WWG_RS05310 or WWG_RS06915) and (WWG_RS06915 or WWG_RS05310) and unknown gene and (WWG_RS06915 or WWG_RS05310)) or (WWG_RS05090 and WWG_RS05090)

75. L-glutamine transport via ABC system, EC 3.6.3.21
   ATP [cytosol] + L-glutamine [extracellular space] + H2O [cytosol] → ADP [cytosol] + L-glutamine [cytosol] + H+ [cytosol] + phosphate [cytosol]
   Genes: 1169271.3.1315_24.peg or 1169271.3.1790_25.peg

76. L-glutamate transport via ABC system, EC 3.6.3.21
   ATP [cytosol] + L-glutamate [extracellular space] + H2O [cytosol] → ADP [cytosol] + L-glutamate [cytosol] + H+ [cytosol] + phosphate [cytosol]
   Genes: (WWG_RS12805 and unknown genes or WWG_RS10485

77. L-glutamate transport via proton symport, reversible
   L-glutamate [extracellular space] + H+ [extracellular space] ⇌ L-glutamate [cytosol] + H+ [cytosol]
   Genes: WWG_RS07670

78. Glycyl-L-asparagine transport via ABC system
   ATP [cytosol] + Glycyl-L-asparagine [extracellular space] + H2O [cytosol] → ADP [cytosol] + Glycyl-L-asparagine [cytosol] + H+ [cytosol] + phosphate [cytosol]
   Genes: (WWG_RS14880 or WWG_RS14850) or (WWG_RS14890 or WWG_RS14840) or (WWG_RS14885 or WWG_RS14855) or WWG_RS07280 or (WWG_RS14870 or WWG_RS14875 or WWG_RS05115 or WWG_RS14860)

79. Glycyl-L-aspartate transport via ABC system
   ATP [cytosol] + Glycyl-L-aspartate [extracellular space] + H2O [cytosol] → ADP [cytosol] + Glycyl-L-aspartate [cytosol] + H+ [cytosol] + phosphate [cytosol]
   Genes: (WWG_RS14850 or WWG_RS14880) or (WWG_RS14890 or WWG_RS14840) or (WWG_RS14855 or WWG_RS14885) or WWG_RS07280 or (WWG_RS14860 or WWG_RS05115 or WWG_RS14875 or WWG_RS14870)

80. Glycine betaine transport via ABC system
   ATP [cytosol] + glycine betaine [extracellular space] + H2O [cytosol] → ADP [cytosol] + glycine betaine [cytosol] + H+ [cytosol] + phosphate [cytosol]
   Genes: (unknown gene and WWG_RS15750 and unknown gene) or WWG_RS15750

81. Glycine betaine transport via proton symport, reversible
   glycine betaine [extracellular space] + H+ [extracellular space] ⇌ glycine betaine [cytosol] + H+ [cytosol]
   Genes: WWG_RS08645 or WWG_RS12955

82. glycerol-3-phosphate transport in via proton symport irreversible
   Glycerol 3-phosphate [extracellular space] + H+ [extracellular space] → Glycerol 3-phosphate [cytosol] + H+ [cytosol]
   Genes: WWG_RS04650

83. Gly-Cys ABC transporter
   ATP [cytosol] + Gly-Cys [extracellular space] + H2O [cytosol] → ADP [cytosol] + Gly-Cys [cytosol] + H+ [cytosol] + phosphate [cytosol]
   Genes: (WWG_RS14880 or WWG_RS14850) or (WWG_RS14840 or WWG_RS14890) or (WWG_RS14885 or WWG_RS14855) or WWG_RS07280 or (WWG_RS14875 or WWG_RS14870 or WWG_RS05115 or WWG_RS14860)

84. Glycerol Transport via Channel
   Glycerol [cytosol] ⇌ Glycerol [extracellular space]
   Genes: WWG_RS13330

85. Glycyl-L-glutamine transport via ABC system
   ATP [cytosol] + Glycyl-L-glutamine [extracellular space] + H2O [cytosol] → ADP [cytosol] + Glycyl-L-glutamine [cytosol] + H+ [cytosol] + phosphate [cytosol]
   Genes: (WWG_RS14880 or WWG_RS14850) or (WWG_RS14840 or WWG_RS14890) or (WWG_RS14855 or WWG_RS14885) or WWG_RS07280 or (WWG_RS14870 or WWG_RS14875 or WWG_RS05115 or WWG_RS14860)

86. Glycyl-L-glutamate transport via ABC system
   ATP [cytosol] + Glycyl-L-glutamate [extracellular space] + H2O [cytosol] → ADP [cytosol] + Glycyl-L-glutamate [cytosol] + H+ [cytosol] + phosphate [cytosol]
   Genes: (WWG_RS14880 or WWG_RS14850) or (WWG_RS14840 or WWG_RS14890) or (WWG_RS14885 or WWG_RS14855) or WWG_RS07280 or (WWG_RS14875 or WWG_RS14870 or WWG_RS14860 or WWG_RS05115)

87. Transport of Glycylleucine by the Apical Pept1 Amino Acid Transporters
   Glycylleucine [extracellular space] + H+ [extracellular space] → Glycylleucine [cytosol] + H+ [cytosol]
   Genes: (WWG_RS14880 or WWG_RS14850) or (WWG_RS14840 or WWG_RS14890) or (WWG_RS14885 or WWG_RS14855) or WWG_RS07280 or (WWG_RS14875 or WWG_RS14870 or WWG_RS14860 or WWG_RS05115)

88. Glycyl-L-methionine transport via ABC system
   ATP [cytosol] + Glycyl-L-methionine [extracellular space] + H2O [cytosol] → ADP [cytosol] + Glycyl-L-methionine [cytosol] + H+ [cytosol] + phosphate [cytosol]
   Genes: (WWG_RS14850 or WWG_RS14880) or (WWG_RS14890 or WWG_RS14840) or (WWG_RS14885 or WWG_RS14855) or WWG_RS07280 or (WWG_RS14875 or WWG_RS14870 or WWG_RS05115 or WWG_RS14860)